Valine, leucine and isoleucine degradation in Corynebacterium diphtheriae (strain ATCC 27012 / C7 (beta))
Subsystem of Path2Models BMID000000140523, a genome-scale metabolic model of Corynebacterium diphtheriae (strain ATCC 27012 / C7 (beta)). It holds 18 reactions and 14 genes.
The model assigns no subsystems; reactions are grouped by the KEGG pathway of their KEGG reaction, so a group may be only a fragment of its pathway. Arrows are two-way because the pipeline did not curate directions.

1. 3-Hydroxyisopentyl-CoA hydro-lyase (MNXR5605_i), EC 4.2.1.17
   H2O + 3-methylbut-2-enoyl-CoA <-> 3-hydroxyisovaleryl-CoA  (intracellular)
   Genes: CDC7B_0732
   KEGG R04137

2. (2S,3S)-3-Hydroxy-2-methylbutanoyl-CoA hydro-liase (MNXR1873_i), EC 4.2.1.17
   H2O + 2-methylbut-2-enoyl-CoA <-> (2S,3S)-3-hydroxy-2-methylbutanoyl-CoA(4-)  (intracellular)
   Genes: CDC7B_0732
   KEGG R04204

3. (R)-Methylmalonyl-CoA CoA-carbonylmutase (MNXR3604_i), EC 5.4.99.2
   succinyl-CoA(5-) <-> (R)-methylmalonyl-CoA(5-)  (intracellular)
   Genes: CDC7B_1268 or CDC7B_1269
   KEGG R00833

4. Methylmalonyl-CoA epimerase (MNXR3601_i), EC 5.1.99.1
   (R)-methylmalonyl-CoA(5-) <-> (S)-methylmalonyl-CoA(5-)  (intracellular)
   Genes: CDC7B_0975
   KEGG R02765

5. Propanoyl-CoA:carbon-dioxide ligase (ADP-forming) (MNXR4384_i), EC 6.4.1.3
   H(+) + (S)-methylmalonyl-CoA(5-) + ADP + phosphate <-> ATP + bicarbonate + propionyl-CoA(4-)  (intracellular)
   Genes: CDC7B_0612 or CDC7B_0615
   KEGG R01859

6. (S)-3-Hydroxyisobutyryl-CoA hydro-lyase (MNXR32870_i), EC 4.2.1.17
   H2O + methacrylyl-CoA <-> (S)-3-hydroxyisobutyryl-CoA  (intracellular)
   Genes: CDC7B_0732
   KEGG R04224

7. L-Isoleucine:oxygen oxidoreductase (deaminating) (MNXR5949_i), EC 1.4.3.2
   H2O + L-isoleucine zwitterion + dioxygen <-> NH4(+) + hydrogen peroxide + (S)-3-methyl-2-oxovalerate  (intracellular)
   Genes: CDC7B_1633
   KEGG R02197

8. L-Isoleucine:2-oxoglutarate aminotransferase (MNXR31743_i), EC 2.6.1.42, 2.6.1.67
   2-oxoglutarate + L-isoleucine zwitterion <-> (S)-3-methyl-2-oxovalerate + L-glutamate  (intracellular)
   Genes: CDC7B_1633 or MetaCyc_GHGE_1674_MONOMER
   KEGG R02199

9. R07603 (MNXR60447_i), EC 1.2.4.4
   2 H(+) + (S)-3-methyl-2-oxovalerate + Thiamine diphosphate <-> CO(2) + 2-Methyl-1-hydroxybutyl-TPP  (intracellular)
   Genes: CDC7B_0313 or CDC7B_0598
   KEGG R07603

10. R07604 (MNXR60448_i), EC 1.2.4.4
   H(+) + [Dihydrolipoyllysine-residue (2-methylpropanoyl)transferase] S-(2-methylbutanoyl)dihydrolipoyllysine + Thiamine diphosphate <-> 2-Methyl-1-hydroxybutyl-TPP + Enzyme N6-(lipoyl)lysine  (intracellular)
   Genes: CDC7B_0313 or CDC7B_0598
   KEGG R07604

11. enzyme N6-(dihydrolipoyl)lysine:NAD+ oxidoreductase (MNXR60456_i), EC 1.8.1.4
   H(+) + NADH(2-) + Enzyme N6-(lipoyl)lysine <-> dihydrolipoylprotein + NAD(+)  (intracellular)
   Genes: CDC7B_0313 or CDC7B_0598 or CDC7B_1636 or CDC7B_1671
   KEGG R07618

12. (S)-2-methylbutanoyl-CoA:enzyme N6-(dihydrolipoyl)lysine S-(2-methylbutanoyl)transferase (MNXR59455_i), EC 2.3.1.168
   dihydrolipoylprotein + 2-methylbutanoyl-CoA <-> CoA + [Dihydrolipoyllysine-residue (2-methylpropanoyl)transferase] S-(2-methylbutanoyl)dihydrolipoyllysine  (intracellular)
   Genes: CDC7B_0313 or CDC7B_0598
   KEGG R03174

13. L-leucine:NAD+ oxidoreductase (deaminating) (MNXR5732_i), EC 1.4.1.9
   H(+) + NADH(2-) + NH4(+) + 4-methyl-2-oxopentanoate <-> L-leucine zwitterion + H2O + NAD(+)  (intracellular)
   Genes: CDC7B_1633
   KEGG R01088

14. L-Leucine:2-oxoglutarate aminotransferase (MNXR31792_i), EC 2.6.1.42, 2.6.1.6, 2.6.1.67
   4-methyl-2-oxopentanoate + L-glutamate <-> L-leucine zwitterion + 2-oxoglutarate  (intracellular)
   Genes: CDC7B_1633 or MetaCyc_GHGE_1674_MONOMER
   KEGG R01090

15. L-Valine:2-oxoglutarate aminotransferase (MNXR32586_i), EC 2.6.1.42, 2.6.1.6
   3-methyl-2-oxobutanoate + L-glutamate <-> L-valine zwitterion + 2-oxoglutarate  (intracellular)
   Genes: CDC7B_1633 or CDC7B_2123 or MetaCyc_GHGE_1674_MONOMER
   KEGG R01214

16. L-3-amino-isobutanoate:2-oxoglutarate aminotransferase (MNXR30457_i), EC 2.6.1.22
   2-oxoglutarate + (S)-3-aminoisobutyric acid zwitterion <-> L-glutamate + (S)-methylmalonate semialdehyde  (intracellular)
   Genes: MetaCyc_GHGE_1198_MONOMER
   KEGG R04188

17. 3-Hydroxy-2-methylpropanoate:NAD+ oxidoreductase (MNXR2960_i), EC 1.1.1.31, 1.1.1.35
   3-hydroxy-2-isobutyrate + NAD(+) <-> H(+) + NADH(2-) + (S)-methylmalonate semialdehyde  (intracellular)
   KEGG R05066

18. L-Valine:NAD+ oxidoreductase(deaminating) (MNXR14818_i), EC 1.4.1.23, 1.4.1.9
   H(+) + NADH(2-) + NH4(+) + 3-methyl-2-oxobutanoate <-> L-valine zwitterion + H2O + NAD(+)  (intracellular)
   Genes: CDC7B_1633 or CDC7B_2123
   KEGG R01434